mcadre_results (LewisLabUCSD/iCHO3K): CYP Metabolism
Organism: Homo sapiens
13 reactions and 15 genes.

1. 4-Nitrophenol Sulfotransferase
   4-Nitrophenol + 3'-Phosphoadenylyl sulfate -> 4-Nitrophenyl sulfate + H+ + Adenosine 3',5'-bisphosphate  (cytosol)
   Genes: (SULT1A2) or (SULT1A1) or (SULT1A2) or (SULT1A3) or (SULT1A1) or (SULT1A3) or (SULT1A1) or (SULT1A1) or (SULT1A3) or (SULT1A1)

2. Fatty acid omega-hydroxylase
   H+ + NADPH + O2 + tetradecanoate (n-C14:0) -> H2O + NADP+ + omega hydroxy tetradecanoate (n-C14:0)  (cytosol)
   Genes: CYP4A11

3. Fatty acid omega-hydroxylase, EC 1.14.13.
   H+ + Hexadecanoate (n-C16:0) + NADPH + O2 -> H2O + NADP+ + omega hydroxy hexadecanoate (n-C16:0)  (cytosol)
   Genes: CYP4A11

4. cytochrome P450 2A6
   Coumarin; 2H-1-Benzopyran-2-one + H+ + NADPH + O2 -> H2O + hydroxy coumarin + NADP+  (cytosol)
   Genes: (CYP2A13) or (CYP2A6)

5. cytochrome P450 2C18
   Antipyrene c + H+ + NADPH + 0.5 O2 -> demethylated antipyrine + Methanol + NADP+  (cytosol)
   Genes: CYP2C18

6. cytochrome P450 2C19
   H+ + NADPH + O2 + Omeprazole c -> 5 hydroxy omeprazole + H2O + NADP+  (cytosol)
   Genes: CYP2C19

7. cytochrome P450 2C8
   H+ + NADPH + O2 + paclitaxel -> H2O + hydroxylated taxol + NADP+  (cytosol)
   Genes: (CYP2C8) or (CYP2C8)

8. cytochrome P450 2C9
   H+ + NADPH + O2 + Tolbutamide c -> 4 hydroxy tolbutamide + H2O + NADP+  (cytosol)
   Genes: CYP2C9

9. cytochrome P450 2D6
   Debrisoquine c + H+ + NADPH + O2 -> 4 hydroxy debrisoquine + H2O + NADP+  (cytosol)
   Genes: CYP2D6

10. cytochrome P450 2E1
   4-Nitrophenol + H+ + NADPH + O2 -> 2,4 dihydroxy nitrophenol + H2O + NADP+  (cytosol)
   Genes: CYP2E1

11. cytochrome P450 2F1
   H+ + NADPH + Naphthalene + O2 -> H2O + NADP+ + naphthalene epoxide  (cytosol)
   Genes: CYP2F1

12. cytochrome P450 3A5
   aflatoxin B1 + H+ + NADPH + O2 -> 8,9 epxoy aflatoxin B1 + H2O + NADP+  (cytosol)
   Genes: CYP3A5

13. cytochrome p450 4F12/4F2
   Ebastine c + H+ + NADPH + O2 -> hydroxylated ebastine + H2O + NADP+  (endoplasmic reticulum)
   Genes: CYP4F12